One subsystem of SRR9275152.asm1 (Gibbons-Lab/2021_microbiome_course_data), a genome-scale metabolic model of an organism or community that the file does not name: 8 reactions and 4 genes.
The model file names no subsystems; reactions are grouped by the subsystem or pathway that their identifiers have in BiGG, VMH, KEGG or MetaCyc, so a group may be only a fragment of its pathway.

1. HMEDS
   2-C-methyl-D-erythritol 2,4-cyclodiphosphate + 2 Reduced ferredoxin -> 2 Oxidized ferredoxin + H2O + Hmbpp c  (cytosol)
   Genes: k141_2_12

2. HMEDR
   2 H+ + Hmbpp c + NADH -> H2O + Isopentenyl diphosphate + NAD+  (cytosol)
   Genes: k141_99_58

3. DCPDPS
   Farnesyl diphosphate + 7 Isopentenyl diphosphate -> (E,E,E,E,E,E,E,Z,Z) Decaprenyl diphosphate + 7 Diphosphate  (cytosol)

4. UDPDPS2
   (E,E,E,E,E,E,E,Z,Z) Decaprenyl diphosphate + Isopentenyl diphosphate + H+ -> Diphosphate + Undecaprenyl diphosphate  (cytosol)
   Genes: k141_56_11

5. Decaprenyl synthase, EC 2.5.1.91
   Farnesyl diphosphate + 7 Isopentenyl diphosphate -> All trans Decaprenyl diphosphate + 7 Diphosphate  (cytosol)
   Genes: k141_56_11 or k141_82_23

6. Undecaprenyl-diphosphate synthase
   All trans Decaprenyl diphosphate + Isopentenyl diphosphate + H+ -> Diphosphate + Undecaprenyl diphosphate  (cytosol)
   Genes: k141_56_11

7. IPDPUDCT
   Geranylgeranyl diphosphate + 7 Isopentenyl diphosphate + H+ -> 7 Diphosphate + Undecaprenyl diphosphate  (cytosol)
   Genes: k141_56_11

8. 2C-methyl-D-erythritol 2,4 cyclodiphosphate dehydratase
   2-C-methyl-D-erythritol 2,4-cyclodiphosphate + H+ -> 1-hydroxy-2-methyl-2-(E)-butenyl 4-diphosphate + H2O  (cytosol)
   Genes: k141_2_12

Subsystem: Polyprenyl Metabolism